# De Novo Triacylglycerol Biosynthesis TG(21:0/21:0/i-15:0) (SMP0035475, PW036377)

Organism: Homo sapiens
Category: Metabolite Pathway / Metabolic

## Description
A triglyceride (TG, triacylglycerol, TAG, or triacylglyceride) is an ester derived from glycerol and three fatty acids. Triglycerides are the main constituents of body fat in humans and other animals, as well as vegetable fat. They are also present in the blood to enable the bidirectional transference of adipose fat and blood glucose from the liver, and are a major component of human skin oils. (Wikipedia) De novo biosynthesis of triglycerides is also known as the phosphatidic acid pathway, and it is mainly associated with the liver and adipose tissue. All membrane-localized enzymes are coloured dark green in the image. First, dihydroxyacetone phosphate (or glycerone phosphate) from glycolysis is used by the cytosolic enzyme glycerol-3-phosphate dehydrogenase [NAD(+)] to synthesize sn-glycerol 3-phosphate. Second, the mitochondrial outer membrane enzyme glycerol-3-phosphate acyltransferase esterifies an acyl-group to the sn-1 position of sn-glycerol 3-phosphate to form 1-acyl-sn-glycerol 3-phosphate (lysophosphatidic acid or LPA). The next three steps are localized to the endoplasmic reticulum membrane. The enzyme 1-acyl-sn-glycerol-3-phosphate acyltransferase converts LPA into phosphatidic acid (1,2-diacyl-sn-glycerol 3-phosphate) by esterifying an acyl-group to the sn-2 position of the glycerol backbone. Next, magnesium-dependent phosphatidate phosphatase catalyzes the conversion of phosphatidic acid into diacylglycerol. Last, the enzyme diacylglycerol O-acyltransferase synthesizes triacylglycerol from diacylglycerol and a fatty acyl-CoA.

## Steps
1. NADH + Dihydroxyacetone phosphate + Hydrogen Ion => NAD + Glycerol 3-phosphate; enzyme: Glycerol-3-phosphate dehydrogenase [NAD(+)], cytoplasmic (GPD1)
2. Heneicosanoyl-CoA + Glycerol 3-phosphate => Coenzyme A + LPA(21:0/0:0); enzyme: Glycerol-3-phosphate acyltransferase 1, mitochondrial (GPAM)
3. Heneicosanoyl-CoA + LPA(21:0/0:0) => Coenzyme A + PA(21:0/21:0); enzyme: 1-acyl-sn-glycerol-3-phosphate acyltransferase alpha (AGPAT1)
4. Water + PA(21:0/21:0) => Phosphate + DG(21:0/21:0/0:0); enzyme: Phosphatidate phosphatase LPIN1 (LPIN1)
5. Isopentadecanoyl-CoA + DG(21:0/21:0/0:0) => Coenzyme A + TG(21:0/21:0/i-15:0); enzyme: Diacylglycerol O-acyltransferase 1 (DGAT1)

## Linked pathways
Glycolysis via Dihydroxyacetone phosphate

## Proteins
Glycerol-3-phosphate acyltransferase 1, mitochondrial (GPAM, Q9HCL2); Glycerol-3-phosphate dehydrogenase [NAD(+)], cytoplasmic (GPD1, P21695); 1-acyl-sn-glycerol-3-phosphate acyltransferase alpha (AGPAT1, Q99943); Diacylglycerol O-acyltransferase 1 (DGAT1, O75907); Phosphatidate phosphatase LPIN1 (LPIN1, Q14693)

## Metabolites
Coenzyme A; DG(21:0/21:0/0:0); Dihydroxyacetone phosphate; Glycerol 3-phosphate; Heneicosanoyl-CoA; Hydrogen Ion; Isopentadecanoyl-CoA; LPA(21:0/0:0); NAD; NADH; PA(21:0/21:0); Phosphate; TG(21:0/21:0/i-15:0); Water

## References
PMID 18238778, PMID 21873652, PMID 16214399, PMID 8944226, PMID 24549054, PMID 7772607, PMID 14702039, PMID 17974005